Degradation of aromatic compounds - Histophilus somni 2336
KEGG pathway hsm01220
Organism: Histophilus somni 2336 (Prokaryotes > Bacteria > other Gammaproteobacteria > Histophilus)
The steps and any description are KEGG's general ones. This genome's genes are matched to them by orthology.
Class: Pathway map

Microorganisms are known to be capable of degrading diverse chemical substances including man-made chemicals in the environment that are mostly aromatic compounds. This diagram illustrates combination patterns of reaction modules for biodegradation of aromatic compounds, consisting of three main types of ring dihydroxylation modules, followed by meta- or ortho-cleavage modules, together with an optional preprocessing module for converting methyl group to carboxyl group on the aromatic ring.

Reactions
- 2-Carboxy-2,5-dihydro-5-oxofuran-2-acetate => 2-Oxo-2,3-dihydrofuran-5-acetate. 2-Carboxy-2,5-dihydro-5-oxofuran-2-acetate <=> 2-Oxo-2,3-dihydrofuran-5-acetate + CO2 (R03470, EC 4.1.1.44). Catalysed by 4-carboxymuconolactone decarboxylase: HSM_1057.
- Phenol => 4-Hydroxybenzoate. 4-Hydroxybenzoate <=> Phenol + CO2 (R01238, EC 4.1.1.61). Catalysed by flavin prenyltransferase: HSM_1393.
- epsilon-Caprolactone => 6-Hydroxyhexanoic acid. epsilon-Caprolactone + H2O <=> 6-Hydroxyhexanoic acid (R03751, EC 3.1.1.17). Catalysed by gluconolactonase: HSM_1233.
